Pathway: C5-Branched dibasic acid metabolism - Micromonospora sp. B006
KEGG pathway micb00660
Organism: Micromonospora sp. B006 (Prokaryotes > Bacteria > Actinomycetota > Micromonospora)
Projected from a reference pathway through KEGG orthologs, so not all of it need apply to this organism.
Class: Metabolism > Carbohydrate metabolism

## Isoleucine biosynthesis, pyruvate => 2-oxobutanoate (module M00535, partly present)
1. Pyruvate => (R)-2-Methylmalate. Reaction R07399. No gene is listed for this step.
2. (R)-2-Methylmalate <=> 2-Methylmaleate. (R)-2-Methylmalate <=> 2-Methylmaleate + H2O (R03896, EC 4.2.1.35). Catalysed by 3-isopropylmalate/(R)-2-methylmalate dehydratase large subunit: MicB006_1352; 3-isopropylmalate/(R)-2-methylmalate dehydratase small subunit: MicB006_1353.
3. 2-Methylmaleate <=> D-erythro-3-Methylmalate. 2-Methylmaleate + H2O <=> D-erythro-3-Methylmalate (R03898, EC 4.2.1.35). Catalysed by 3-isopropylmalate/(R)-2-methylmalate dehydratase large subunit: MicB006_1352; 3-isopropylmalate/(R)-2-methylmalate dehydratase small subunit: MicB006_1353.
4. D-erythro-3-Methylmalate <=> 2-Oxobutanoate. 2-Oxobutanoate + CO2 + NADH + H+ <=> D-erythro-3-Methylmalate + NAD+ (R00994, EC 1.1.1.85). Catalysed by 3-isopropylmalate dehydrogenase: MicB006_1328, MicB006_4108.

## Further reactions
- Pyruvate => Parapyruvate. Parapyruvate <=> 2 Pyruvate (R00008, EC 4.1.3.17). Catalysed by 4-hydroxy-4-methyl-2-oxoglutarate aldolase: MicB006_2370.
- Pyruvate => (S)-2-Acetolactate. (S)-2-Acetolactate + CO2 <=> 2 Pyruvate (R00226, EC 2.2.1.6). Catalysed by acetolactate synthase I/II/III large subunit: MicB006_1321; acetolactate synthase I/III small subunit: MicB006_1322.
- Itaconate <=> Itaconyl-CoA. ATP + Itaconate + CoA <=> ADP + Orthophosphate + Itaconyl-CoA (R02404, EC 6.2.1.5). Catalysed by succinyl-CoA synthetase alpha subunit: MicB006_4405; succinyl-CoA synthetase beta subunit: MicB006_4406.
